One subsystem of Gut microbiome atlas model msp_0276, a genome-scale metabolic model of Flavonifractor sp. An10 (metagenomic species pangenome msp_0276): 14 reactions.
The model file names no subsystems; reactions are grouped by the subsystem or pathway that their identifiers have in BiGG, VMH, KEGG or MetaCyc, so a group may be only a fragment of its pathway.

reaction | equation | compartment | EC | gene rule | PMID
L-Glutamate:NADP+ oxidoreductase (deaminating) | NADPH + NH3 + 2-Oxoglutarate + H+ → H2O + NADP + L-Glutamate | cytosol | 1.4.1.3, 1.4.1.4 | - | -
L-Glutamate:ammonia ligase (ADP-forming) | ATP + NH3 + L-Glutamate → ADP + Phosphate + L-Glutamine + H+ | cytosol | 6.3.1.2 | - | -
L-Glutamate:NADP+ oxidoreductase (transaminating) | NADPH + 2-Oxoglutarate + L-Glutamine + H+ → NADP + 2 L-Glutamate | cytosol | 1.4.1.13 | - | -
L-Glutamate 1-carboxy-lyase | L-Glutamate + H+ → CO2 + GABA | cytosol | 4.1.1.15, 4.1.1.19 | - | -
4-Aminobutanoate:2-oxoglutarate aminotransferase | 2-Oxoglutarate + GABA ⇌ L-Glutamate + 4-Oxobutanoate | cytosol | 2.6.1.19 | - | -
L-Aspartate:2-oxoglutarate aminotransferase | 2-Oxoglutarate + L-Aspartate ⇌ L-Glutamate + Oxaloacetate | cytosol | 2.6.1.1 | - | -
L-Glutamine amidohydrolase | H2O + L-Glutamine → NH3 + L-Glutamate | cytosol | 3.5.1.2, 3.5.1.38, 6.3.5.5 | - | -
L-aspartate:L-glutamine amido-ligase (AMP-forming) | H2O + ATP + L-Aspartate + L-Glutamine → PPi + AMP + L-Glutamate + L-Asparagine | cytosol | 6.3.5.4 | - | -
L-Asparagine amidohydrolase | H2O + L-Asparagine → NH3 + L-Aspartate | cytosol | 3.5.1.1, 3.5.1.38 | - | -
L-Aspartate:ammonia ligase (AMP-forming) | ATP + NH3 + L-Aspartate → PPi + AMP + L-Asparagine | cytosol | 6.3.1.1 | - | -
L-Aspartate racemase | L-Aspartate ⇌ D-Aspartate | cytosol | 5.1.1.13 | - | -
L-Citrulline:L-aspartate ligase (AMP-forming) | ATP + L-Aspartate + Citrulline ⇌ PPi + AMP + L-Argininosuccinate | cytosol | 6.3.4.5 | - | -
N-(L-Argininosuccinate) arginie-lyase | L-Argininosuccinate → L-Arginine + Fumarate | cytosol | 4.3.2.1 | - | -
L-Glutamine:D-fructose-6-phosphate aminotransferase (hexose | L-Glutamine + D-fructose-6-phosphate → L-Glutamate + D-Glucosamine phosphate | cytosol | 2.6.1.16 | - | -

Subsystem: Alanine, aspartate and glutamate metabolism